Cardiolipin Biosynthesis CL(10:0/16:0/i-17:0/23:0) (SMP0178312)

Organism: Homo sapiens
Category: Metabolic

Description
Cardiolipin (CL) is an important component of the inner mitochondrial membrane where it constitutes about 20% of the total lipid composition. It is essential for the optimal function of numerous enzymes that are involved in mitochondrial energy metabolism (Wikipedia). Cardiolipin biosynthesis occurs mainly in the mitochondria, but there also exists an alternative synthesis route for CDP-diacylglycerol that takes place in the endoplasmic reticulum. This second route may supplement this pathway. All membrane-localized enzymes are coloured dark green in the image. First, dihydroxyacetone phosphate (or glycerone phosphate) from glycolysis is used by the cytosolic enzyme glycerol-3-phosphate dehydrogenase [NAD(+)] to synthesize sn-glycerol 3-phosphate. Second, the mitochondrial outer membrane enzyme glycerol-3-phosphate acyltransferase esterifies an acyl-group to the sn-1 position of sn-glycerol 3-phosphate to form 1-acyl-sn-glycerol 3-phosphate (lysophosphatidic acid or LPA). Third, the enzyme 1-acyl-sn-glycerol-3-phosphate acyltransferase converts LPA into phosphatidic acid (PA or 1,2-diacyl-sn-glycerol 3-phosphate) by esterifying an acyl-group to the sn-2 position of the glycerol backbone. PA is then transferred to the inner mitochondrial membrane to continue cardiolipin synthesis. Fourth, magnesium-dependent phosphatidate cytidylyltransferase catalyzes the conversion of PA into CDP-diacylglycerol. Fifth, CDP-diacylglycerol--glycerol-3-phosphate 3-phosphatidyltransferase synthesizes phosphatidylglycerophosphate (PGP). Sixth, phosphatidylglycerophosphatase and protein-tyrosine phosphatase dephosphorylates PGP to form phosphatidylglycerol (PG). Last, cardiolipin synthase catalyzes the synthesis of cardiolipin by transferring a phosphatidyl group from a second CDP-diacylglycerol to PG. It requires a divalent metal cation cofactor.

References
PMID 16678169, PMID 21173190, PMID 22409430, PMID 18238778, PMID 24549054, PMID 7772607, PMID 14702039, PMID 17974005